One subsystem of AGORA 1.03 Streptococcus lutetiensis 033, a genome-scale metabolic model of Streptococcus lutetiensis 033: 13 reactions and 14 genes.

- acetate + ATP ⇌ Acetyl phosphate + ADP in the cytosol. acetate kinase (EC 2.7.2.1, 2.7.2.15), encoded by g.206799.CDS.214.
- Acetyl-CoA + phosphate ⇌ Acetyl phosphate + CoA in the cytosol. phosphotransacetylase (EC 2.3.1.8), encoded by g.206799.CDS.155.
- D-Glyceraldehyde + H+ + NADH ⇌ Glycerol + NAD+ in the cytosol. alcohol dehydrogenase (glycerol) (EC 1.1.1.21, 1.1.1.72), encoded by g.206799.CDS.347.
- H2O + (R)-S-lactoylglutathionate(1-) → Reduced glutathione + H+ + (R)-lactate in the cytosol. Hydroxyacylglutathione Hydrolase (EC 3.1.2.6), encoded by g.206799.CDS.1241.
- H2O + (S)-lactaldehyde + NAD+ → 2 H+ + (S)-lactate + NADH in the cytosol. Lactaldehyde Dehydrogenase (EC 1.2.1.22), encoded by g.206799.CDS.1322.
- (S)-lactate → acetaldehyde + Formate in the cytosol. S lactate acetaldehyde lyase formate forming, irreversible, encoded by g.206799.CDS.1783.
- acetaldehyde + CoA + NAD+ ⇌ Acetyl-CoA + H+ + NADH in the cytosol. acetaldehyde dehydrogenase (acetylating) (EC 1.2.1.10), encoded by g.206799.CDS.347.
- Acetyl-CoA + Carboxybiotin-carboxyl-carrier protein → Holocarboxylase (biotin covalent bound to Lys residue of apoC) + Malonyl-CoA in the cytosol. Acetyl-CoA:carbon-dioxide ligase (ADP-forming), encoded by g.206799.CDS.858 and g.206799.CDS.660.
- (S)-lactate + Ubiquinone-8 → pyruvate + Ubiquinol-8 in the cytosol. L-Lactate dehydrogenase (ubiquinone) (EC 1.1.2.3), encoded by g.206799.CDS.1607 or g.206799.CDS.1920 or g.206799.CDS.1641.
- 2 Ferricytochrome c + (S)-lactate ⇌ 2 Ferrocytochrome C + 2 H+ + pyruvate in the cytosol. L-Lactate dehydrogenase, reversible, encoded by g.206799.CDS.1607 or g.206799.CDS.1641 or g.206799.CDS.1920.
- CoA + pyruvate → Acetyl-CoA + Formate in the cytosol. pyruvate formate lyase (EC 2.3.1.54), encoded by g.206799.CDS.1049 or g.206799.CDS.1159.
- (S)-lactate + Menaquinone 8 → Menaquinol 8 + pyruvate in the cytosol. L-Lactate dehydrogenase (menaquinone) (EC 1.1.2.3), encoded by g.206799.CDS.1641 or g.206799.CDS.1920 or g.206799.CDS.1607.
- H+ + Oxaloacetate + phosphate ⇌ CO2 + H2O + Phosphoenolpyruvate in the cytosol. phosphoenolpyruvate carboxylase, reversible, encoded by g.206799.CDS.1455.

Genes: g.206799.CDS.347, g.206799.CDS.858, g.206799.CDS.660, g.206799.CDS.214, g.206799.CDS.1241, g.206799.CDS.1783, g.206799.CDS.1322, g.206799.CDS.1607, g.206799.CDS.1920, g.206799.CDS.1641, g.206799.CDS.1049, g.206799.CDS.1159, g.206799.CDS.1455, g.206799.CDS.155

Subsystem: Pyruvate metabolism